One subsystem of Path2Models BMID000000141292, a genome-scale metabolic model of Corynebacterium diphtheriae (strain PW8): 26 reactions and 25 genes.
The model assigns no subsystems; reactions are grouped by the KEGG pathway of their KEGG reaction, so a group may be only a fragment of its pathway. Arrows are two-way because the pipeline did not curate directions.

1. 5,10-methylenetetrahydrofolate,NADPH:dUMP C-methyltransferase, EC 2.1.1.148
   H(+) + (6R)-5,10-methylenetetrahydrofolate + dUMP + NADPH <-> dTMP + NADP(+) + (6S)-5,6,7,8-tetrahydrofolate  (intracellular)
   Genes: CDPW8_1456 or MetaCyc_GHZP_1485_MONOMER

2. 5,10-Methylenetetrahydrofolate:dUMP C-methyltransferase, EC 2.1.1.45
   (6R)-5,10-methylenetetrahydrofolate + dUMP <-> dTMP + dihydrofolate(2-)  (intracellular)
   Genes: CDPW8_0797 or MetaCyc_GHZP_809_MONOMER

3. 5,6,7,8-tetrahydrofolate:NAD+ oxidoreductase, EC 1.5.1.3
   H(+) + NADH(2-) + dihydrofolate(2-) <-> (6S)-5,6,7,8-tetrahydrofolate + NAD(+)  (intracellular)
   Genes: CDPW8_0796

4. dihydrofolate:NAD+ oxidoreductase, EC 1.5.1.3
   H(+) + NADH(2-) + folate <-> dihydrofolate(2-) + NAD(+)  (intracellular)
   Genes: CDPW8_0796

5. 5,6,7,8-tetrahydrofolate:NADP+ oxidoreductase, EC 1.5.1.3
   H(+) + dihydrofolate(2-) + NADPH <-> NADP(+) + (6S)-5,6,7,8-tetrahydrofolate  (intracellular)
   Genes: CDPW8_0796 or MetaCyc_GHZP_808_MONOMER

6. dihydrofolate:NADP+ oxidoreductase, EC 1.5.1.3
   H(+) + NADPH + folate <-> dihydrofolate(2-) + NADP(+)  (intracellular)
   Genes: CDPW8_0796

7. 5-methyltetrahydrofolate:NADP+ oxidoreductase, EC 1.5.1.20, 1.7.99.5
   H(+) + (6R)-5,10-methylenetetrahydrofolate + NADPH <-> 5-methyltetrahydrofolate(2-) + NADP(+)  (intracellular)
   Genes: CDPW8_1601

8. 5-Methyltetrahydrofolate:L-homocysteine S-methyltransferase, EC 2.1.1.13, 2.1.1.14
   L-methionine zwitterion + (6S)-5,6,7,8-tetrahydrofolate <-> homocysteine zwitterion + 5-methyltetrahydrofolate(2-)  (intracellular)
   Genes: CDPW8_1238 or CDPW8_2128 or MetaCyc_GHZP_1261_MONOMER

9. 5-methyltetrahydrofolate:NAD+ oxidoreductase, EC 1.5.1.20
   H(+) + NADH(2-) + (6R)-5,10-methylenetetrahydrofolate <-> 5-methyltetrahydrofolate(2-) + NAD(+)  (intracellular)
   Genes: CDPW8_1601 or MetaCyc_GHZP_1630_MONOMER

10. 5-methyltetrahydrofolate:ferredoxin oxidoreductase, EC 1.5.7.1
   2 H(+) + 2 reduced ferredoxin + (6R)-5,10-methylenetetrahydrofolate <-> 2 oxidized ferredoxin + 5-methyltetrahydrofolate(2-)  (intracellular)
   Genes: CDPW8_1601 or MetaCyc_GHZP_1630_MONOMER

11. Trimethylsulfonium:tetrahydrofolate N-methyltransferase, EC 2.1.1.19
   H(+) + 5-methyltetrahydrofolate(2-) + dimethyl sulfide <-> trimethylsulfonium + (6S)-5,6,7,8-tetrahydrofolate  (intracellular)

12. 10-Formyltetrahydrofolate:5'-phosphoribosylglycinamide formyltransferase, EC 2.1.2.2
   H(+) + N(2)-formyl-N(1)-(5-phospho-D-ribosyl)glycinamide(2-) + (6S)-5,6,7,8-tetrahydrofolate <-> 10-formyltetrahydrofolate(2-) + N(1)-(5-phospho-D-ribosyl)glycinamide(1-)  (intracellular)
   Genes: CDPW8_0810 or CDPW8_2026 or CDPW8_0811 or CDPW8_1232 or MetaCyc_GHZP_822_MONOMER or MetaCyc_GHZP_2072_MONOMER

13. 10-Formyltetrahydrofolate:5'-phosphoribosyl-5-amino-4-imidazolecarboxamide formyltransferase, EC 2.1.2.3
   10-formyltetrahydrofolate(2-) + 5-amino-1-(5-phospho-D-ribosyl)imidazole-4-carboxamide(2-) <-> 5-formamido-1-(5-phospho-D-ribosyl)imidazole-4-carboxamide(2-) + (6S)-5,6,7,8-tetrahydrofolate  (intracellular)
   Genes: CDPW8_0811 or CDPW8_0810 or CDPW8_1232 or CDPW8_2026 or MetaCyc_GHZP_823_MONOMER

14. 5,10-Methylenetetrahydrofolate:glycine hydroxymethyltransferase, EC 2.1.2.1
   (6R)-5,10-methylenetetrahydrofolate + H2O + glycine <-> L-serine + (6S)-5,6,7,8-tetrahydrofolate  (intracellular)
   Genes: CDPW8_0898 or MetaCyc_GHZP_912_MONOMER

15. R04326, EC 2.1.2.2
   H2O + N(1)-(5-phospho-D-ribosyl)glycinamide(1-) + (6R)-5,10-methenyltetrahydrofolate <-> 2 H(+) + N(2)-formyl-N(1)-(5-phospho-D-ribosyl)glycinamide(2-) + (6S)-5,6,7,8-tetrahydrofolate  (intracellular)
   Genes: CDPW8_0810 or CDPW8_2026

16. 10-Formyltetrahydrofolate:L-methionyl-tRNA N-formyltransferase, EC 2.1.2.9
   (6S)-5,6,7,8-tetrahydrofolate + N-formylmethionyl-tRNA(fMet) <-> 10-formyltetrahydrofolate(2-) + Met-tRNA(Met)  (intracellular)
   Genes: CDPW8_1300

17. 5,10-Methenyltetrahydrofolate 5-hydrolase (decyclizing), EC 3.5.4.9, 6.3.4.3
   H2O + (6R)-5,10-methenyltetrahydrofolate <-> H(+) + 10-formyltetrahydrofolate(2-)  (intracellular)
   Genes: CDPW8_0619 or MetaCyc_GHZP_627_MONOMER

18. Formate:tetrahydrofolate ligase (ADP-forming), EC 3.5.4.9, 6.3.4.3
   ATP + formate + (6S)-5,6,7,8-tetrahydrofolate <-> 10-formyltetrahydrofolate(2-) + ADP + phosphate  (intracellular)
   Genes: CDPW8_1232 or CDPW8_0810 or CDPW8_0811 or CDPW8_2026 or MetaCyc_GHZP_1255_MONOMER

19. 10-Formyltetrahydrofolate amidohydrolase, EC 3.5.1.10
   H2O + 10-formyltetrahydrofolate(2-) <-> H(+) + formate + (6S)-5,6,7,8-tetrahydrofolate  (intracellular)

20. 5,6,7,8-tetrahydrofolate:NAD+ oxidoreductase, EC 1.5.1.3
   2 H(+) + 2 NADH(2-) + folate <-> (6S)-5,6,7,8-tetrahydrofolate + 2 NAD(+)  (intracellular)
   Genes: CDPW8_0796

21. 5,10-methylenetetrahydrofolate:NAD+ oxidoreductase, EC 1.5.1.15, 1.5.1.5
   (6R)-5,10-methylenetetrahydrofolate + NAD(+) <-> NADH(2-) + (6R)-5,10-methenyltetrahydrofolate  (intracellular)
   Genes: CDPW8_0619 or MetaCyc_GHZP_627_MONOMER

22. 5,10-methylenetetrahydrofolate:NADP+ oxidoreductase, EC 1.5.1.5
   (6R)-5,10-methylenetetrahydrofolate + NADP(+) <-> (6R)-5,10-methenyltetrahydrofolate + NADPH  (intracellular)
   Genes: CDPW8_0619 or MetaCyc_GHZP_627_MONOMER

23. 5-Formyltetrahydrofolate cyclo-ligase (ADP-forming), EC 6.3.3.2
   H(+) + ATP + 5-Formyltetrahydrofolate <-> H(+) + (6R)-5,10-methenyltetrahydrofolate + ADP + phosphate  (intracellular)
   Genes: CDPW8_0833

24. 5,6,7,8-tetrahydrofolate:NADP+ oxidoreductase, EC 1.5.1.3
   2 H(+) + 2 NADPH + folate <-> 2 NADP(+) + (6S)-5,6,7,8-tetrahydrofolate  (intracellular)
   Genes: CDPW8_0796

25. 5,10-Methylenetetrahydrofolate:D-alanine 2-hydroxymethyltransferase, EC 2.1.2.7
   D-alanine zwitterion + (6R)-5,10-methylenetetrahydrofolate + H2O <-> 2-methylserine zwitterion + (6S)-5,6,7,8-tetrahydrofolate  (intracellular)
   Genes: CDPW8_0898

26. S-aminomethyldihydrolipoylprotein:(6S)-tetrahydrofolate aminomethyltransferase (ammonia-forming), EC 2.1.2.10
   NH4(+) + dihydrolipoylprotein + (6R)-5,10-methylenetetrahydrofolate <-> (6S)-5,6,7,8-tetrahydrofolate + S(8)-aminomethyldihydrolipoylprotein  (intracellular)
   Genes: CDPW8_0898

Subsystem: One carbon pool by folate